1715004.0 (lanl/friendlyNets): genome-scale metabolic model of Clostridiales bacterium KLE1615
File 1715004.0.xml in the GitHub repository lanl/friendlyNets.

The model has 1073 reactions, 1046 metabolites and 761 genes. Metabolites by compartment: cytosol 949, extracellular space 97.
The model file names no subsystems; reactions are grouped by the subsystem or pathway that their identifiers have in BiGG, VMH, KEGG or MetaCyc, so a group may be only a fragment of its pathway.

Subsystems (reactions, genes):
- Reactions with no subsystem: 272, 203
- Transport: 104, 170
- Exchange and demand reactions: 100, 0
- Purine metabolism: 58, 37
- Pyrimidine metabolism: 52, 32
- Porphyrin and chlorophyll metabolism: 32, 17
- Fatty acid biosynthesis: 24, 12
- Phenylalanine, tyrosine and tryptophan biosynthesis: 21, 18
- Arginine and proline metabolism: 20, 22
- Cysteine and methionine metabolism: 19, 17
- Glycine, serine and threonine metabolism: 18, 20
- Pentose phosphate pathway: 17, 17
- Pentose and glucuronate interconversions: 15, 13
- Alanine, aspartate and glutamate metabolism: 14, 20
- Lysine biosynthesis: 13, 8
- Galactose metabolism: 13, 23
- Glycolysis / Gluconeogenesis: 12, 13
- Histidine metabolism: 12, 14
- Nicotinate and nicotinamide metabolism: 12, 9
- Ubiquinone and other terpenoid-quinone biosynthesis: 12, 5
- Starch and sucrose metabolism: 11, 20
- Amino sugar and nucleotide sugar metabolism: 11, 12
- Terpenoid backbone biosynthesis: 11, 7
- One carbon pool by folate: 10, 8
- Valine, leucine and isoleucine biosynthesis: 10, 8
- biotin biosynthesis I: 10, 5
- Folate biosynthesis: 9, 5
- Pantothenate and CoA biosynthesis: 9, 7
- Thiamine metabolism: 9, 7
- Propanoate metabolism: 8, 11
- Peptidoglycan biosynthesis: 7, 5
- Fructose and mannose metabolism: 7, 7
- Citrate cycle (TCA cycle): 7, 7
- Streptomycin biosynthesis: 6, 8
- Vitamin B6 metabolism: 6, 5
- Glycerophospholipid metabolism: 5, 4
- Pyruvate metabolism: 5, 7
- Biotin metabolism: 5, 1
- Methane metabolism: 4, 4
- Valine, leucine and isoleucine degradation: 4, 2
- Carbon fixation in photosynthetic organisms: 4, 3
- molybdenum cofactor biosynthesis: 4, 5
- Glyoxylate and dicarboxylate metabolism: 3, 5
- D-Alanine metabolism: 3, 3
- superpathway of chorismate metabolism: 3, 1
- Butanoate metabolism: 3, 3
- D-Glutamine and D-glutamate metabolism: 3, 3
- ubiquinol-8 biosynthesis (eukaryotic): 3, 0
- glycine biosynthesis II: 3, 0
- Taurine and hypotaurine metabolism: 2, 2
- Inositol phosphate metabolism: 2, 1
- Riboflavin metabolism: 2, 1
- Nitrogen metabolism: 2, 3
- Lysine degradation: 2, 1
- ATP biosynthesis: 2, 7
- Tyrosine metabolism: 2, 1
- Glycerolipid metabolism: 2, 2
- long-chain fatty acid activation: 2, 1
- superpathway of fucose and rhamnose degradation: 2, 2
- thiazole biosynthesis II (aerobic bacteria): 2, 2
- S-adenosyl-L-methionine cycle I: 1, 1
- (aminomethyl)phosphonate degradation: 1, 1
- D-arabinose degradation II: 1, 1
- 2-deoxy-D-glucose 6-phosphate degradation: 1, 2
- L-lysine biosynthesis I: 1, 1
- choline-O-sulfate degradation: 1, 1
- rubber biosynthesis: 1, 1
- glycerol degradation V: 1, 2
- Glutathione metabolism: 1, 3
- aerobic respiration I (cytochrome c): 1, 1
- ophiobolin F biosynthesis: 1, 1
- Sulfur metabolism: 1, 1
- Selenocompound metabolism: 1, 1
- Benzoate degradation: 1, 3
- beta-Alanine metabolism: 1, 1
- Lipopolysaccharide biosynthesis: 1, 2
- 9-decynoate biosynthesis: 1, 2
- sedoheptulose bisphosphate bypass: 1, 2
- Phenylalanine metabolism: 1, 4
- thiamine diphosphate biosynthesis I (E. coli): 1, 1
- thiazole biosynthesis I (facultative anaerobic bacteria): 1, 1
- methylerythritol phosphate pathway I: 1, 1
- glycogen degradation I: 1, 2
- Tryptophan metabolism: 1, 0
- L-lysine degradation VII: 1, 0
- poly(ribitol phosphate) wall teichoic acid biosynthesis I (B. subtilis): 1, 0
- enterobacterial common antigen biosynthesis: 1, 0
- mixed acid fermentation: 1, 0

Biomass reaction biomass: 0.00719528 Siroheme + 0.00719528 Mn2+ + 0.00309563 Stearoyllipoteichoic acid (n=24), linked, unsubstituted + 0.00309563 Stearoyllipoteichoic acid (n=24), linked, glucose substituted + 0.00719528 Heme + 0.00309563 Stearoyllipoteichoic acid (n=24), linked, N-acetyl-D-glucosamine + 0.00309563 tcam + 0.00719528 GSH + 0.00309563 Stearoyllipoteichoic acid (n=24), linked, D-alanine substituted + 0.00719528 Cl- + 0.0116907 dGTP + 0.00719528 S-Adenosyl-L-methionine + 0.409331 Glycine + 0.176189 L-Phenylalanine + RNA transcription + Protein biosynthesis + 0.161028 L-Proline + 0.00719528 Calomide + 0.00719528 Tetrahydrofolate + 0.00719528 FAD + 0.0544956 L-Tryptophan + 0.0151845 TTP + 0.0424026 GTP + 0.00309563 glycerol teichoic acid (n=45), linked, unsubstituted + 0.11104 L-Tyrosine + 0.0251172 Phosphatidylglycerol dioctadecanoyl + 0.186842 L-Threonine + 0.267561 L-Alanine + 0.00719528 Sulfate + 0.0261242 CTP + 0.261005 L-Glutamine + 0.0251172 phosphatidylethanolamine dioctadecanoyl + 41.2914 ATP + 0.00719528 NADP + 0.056954 L-Cysteine + 0.00719528 Fe2+ + 0.00719528 BIOT + 0.193398 L-Arginine + 0.00719528 Putrescine + 0.34746 L-Leucine + 0.00719528 UDP-N-acetylglucosamine + 0.0251172 Stearoylcardiolipin (B. subtilis) + 0.00719528 CoA + 0.00719528 ACP + 0.00719528 Spermidine + 0.148326 L-Aspartate + 0.00719528 TPP + 0.00309563 glycerol teichoic acid (n=45), linked, D-ala substituted + 0.00719528 Mg + 0.00309563 Bactoprenyl diphosphate + 0.00719528 NAD + DNA replication + 0.261005 L-Glutamate + 0.00309563 Peptidoglycan polymer (n subunits) + 0.0151845 dATP + 0.00719528 FMN + 0.00719528 Ca2+ + 0.00719528 K+ + 0.216753 L-Serine + 0.00719528 Zn2+ + 0.00719528 Menaquinone 8 + 0.307716 L-Valine + 0.148326 L-Asparagine + 41.257 H+ + 0.0819482 L-Histidine + 0.113498 L-Methionine + 0.0116907 dCTP + 0.00719528 Riboflavin + 0.270429 L-Isoleucine + 0.0282247 UTP + 0.00719528 5-Methyltetrahydrofolate + 0.00719528 fe3 + 0.323695 L-Lysine + 0.00719528 10-Formyltetrahydrofolate + 0.00309563 glycerol teichoic acid (n=45), linked, glucose substituted + 0.00719528 Ubiquinone-8 + 0.00719528 Co2+ + 0.00719528 Cu2+ + 0.00719528 Pyridoxal phosphate + 0.00719528 2-Demethylmenaquinone 8 => 0.00719528 Cobinamide + 0.00719528 apo-ACP + Biomass + 41.2498 Phosphate + 0.00719528 Dimethylbenzimidazole + 41.257 ADP + 0.0123825 Peptidoglycan polymer (n-1 subunits) + 45.354 H2O + 0.184897 PPi